ME_matrix_GlcAer_WT (opencobra/cobratoolbox): Reactions with no subsystem (part 32 of 494)
Organism: an organism or community that the file does not name
61636 reactions.

- 7725 EF-G.GTP + 465 EF-Tu.GTP.ala1-tRNA + 180 EF-Tu.GTP.ala2-tRNA + 285 EF-Tu.GTP.arg1-tRNA + 15 EF-Tu.GTP.argX-tRNA + 315 EF-Tu.GTP.asn1-tRNA + 465 EF-Tu.GTP.asp1-tRNA + 45 EF-Tu.GTP.cysT-tRNA + 240 EF-Tu.GTP.gln1-tRNA + 105 EF-Tu.GTP.gln2-tRNA + 315 EF-Tu.GTP.glu1-tRNA + 510 EF-Tu.GTP.gly1-tRNA + 15 EF-Tu.GTP.glyT-tRNA + 240 EF-Tu.GTP.glyU-tRNA + 345 EF-Tu.GTP.hisR-tRNA + 315 EF-Tu.GTP.ile1-tRNA + 435 EF-Tu.GTP.leu1-tRNA + 120 EF-Tu.GTP.leu2-tRNA + 75 EF-Tu.GTP.leuU-tRNA + 30 EF-Tu.GTP.leuW-tRNA + 120 EF-Tu.GTP.leuZ-tRNA + 360 EF-Tu.GTP.lys1-tRNA + 420 EF-Tu.GTP.met1-tRNA + 270 EF-Tu.GTP.phe1-tRNA + 315 EF-Tu.GTP.pro1-tRNA + 90 EF-Tu.GTP.pro2-tRNA + 15 EF-Tu.GTP.proL-tRNA + 90 EF-Tu.GTP.proM-tRNA + 45 EF-Tu.GTP.ser1-tRNA + 30 EF-Tu.GTP.ser2-tRNA + 60 EF-Tu.GTP.ser3-tRNA + 15 EF-Tu.GTP.serT-tRNA + 165 EF-Tu.GTP.serV-tRNA + 135 EF-Tu.GTP.thr1-tRNA + 45 EF-Tu.GTP.thr2-tRNA + 180 EF-Tu.GTP.thr3-tRNA + 30 EF-Tu.GTP.thrU-tRNA + 135 EF-Tu.GTP.trpT-tRNA + 135 EF-Tu.GTP.tyr1-tRNA + 390 EF-Tu.GTP.val1-tRNA + 60 EF-Tu.GTP.val2-tRNA + 105 EF-Tu.GTP.val3-tRNA + 38625 mg2 + rib_ini_b0123_15 -> rib_70_elo1_b0123_15_cplx. tl_elo_b0123_15_rib1, no gene assigned.
- 7710 H2O + rib_70_elo1_b0123_15_cplx -> 7710 EF-G.GDP + 7710 EF-Tu.GDP + 465 ala1_tRNA + 180 ala2_tRNA + 285 arg1_tRNA + 15 argX_tRNA + 315 asn1_tRNA + 465 asp1_tRNA + 45 cysT_tRNA + 15 fmet_tRNA + 240 gln1_tRNA + 105 gln2_tRNA + 315 glu1_tRNA + 510 gly1_tRNA + 15 glyT_tRNA + 240 glyU_tRNA + 15420 H+ + 345 hisR_tRNA + 315 ile1_tRNA + 435 leu1_tRNA + 120 leu2_tRNA + 75 leuU_tRNA + 30 leuW_tRNA + 120 leuZ_tRNA + 360 lys1_tRNA + 420 met1_tRNA + 38625 mg2 + 270 phe1_tRNA + 15420 Phosphate + 315 pro1_tRNA + 90 pro2_tRNA + 15 proL_tRNA + 90 proM_tRNA + rib_70_elo2_b0123_15_cplx + 45 ser1_tRNA + 30 ser2_tRNA + 60 ser3_tRNA + 15 serT_tRNA + 165 serV_tRNA + 135 thr1_tRNA + 45 thr2_tRNA + 180 thr3_tRNA + 30 thrU_tRNA + 135 trpT_tRNA + 135 tyr1_tRNA + 375 val1_tRNA + 60 val2_tRNA + 105 val3_tRNA. tl_elo_b0123_15_rib2, no gene assigned.
- 515 EF-G.GTP + 31 EF-Tu.GTP.ala1-tRNA + 12 EF-Tu.GTP.ala2-tRNA + 19 EF-Tu.GTP.arg1-tRNA + EF-Tu.GTP.argX-tRNA + 21 EF-Tu.GTP.asn1-tRNA + 31 EF-Tu.GTP.asp1-tRNA + 3 EF-Tu.GTP.cysT-tRNA + 16 EF-Tu.GTP.gln1-tRNA + 7 EF-Tu.GTP.gln2-tRNA + 21 EF-Tu.GTP.glu1-tRNA + 34 EF-Tu.GTP.gly1-tRNA + EF-Tu.GTP.glyT-tRNA + 16 EF-Tu.GTP.glyU-tRNA + 23 EF-Tu.GTP.hisR-tRNA + 21 EF-Tu.GTP.ile1-tRNA + 29 EF-Tu.GTP.leu1-tRNA + 8 EF-Tu.GTP.leu2-tRNA + 5 EF-Tu.GTP.leuU-tRNA + 2 EF-Tu.GTP.leuW-tRNA + 8 EF-Tu.GTP.leuZ-tRNA + 24 EF-Tu.GTP.lys1-tRNA + 28 EF-Tu.GTP.met1-tRNA + 18 EF-Tu.GTP.phe1-tRNA + 21 EF-Tu.GTP.pro1-tRNA + 6 EF-Tu.GTP.pro2-tRNA + EF-Tu.GTP.proL-tRNA + 6 EF-Tu.GTP.proM-tRNA + 3 EF-Tu.GTP.ser1-tRNA + 2 EF-Tu.GTP.ser2-tRNA + 4 EF-Tu.GTP.ser3-tRNA + EF-Tu.GTP.serT-tRNA + 11 EF-Tu.GTP.serV-tRNA + 9 EF-Tu.GTP.thr1-tRNA + 3 EF-Tu.GTP.thr2-tRNA + 12 EF-Tu.GTP.thr3-tRNA + 2 EF-Tu.GTP.thrU-tRNA + 9 EF-Tu.GTP.trpT-tRNA + 9 EF-Tu.GTP.tyr1-tRNA + 26 EF-Tu.GTP.val1-tRNA + 4 EF-Tu.GTP.val2-tRNA + 7 EF-Tu.GTP.val3-tRNA + 2575 mg2 + rib_ini_b0123_1 -> rib_70_elo1_b0123_1_cplx. tl_elo_b0123_1_rib1, no gene assigned.
- 514 H2O + rib_70_elo1_b0123_1_cplx -> 514 EF-G.GDP + 514 EF-Tu.GDP + 31 ala1_tRNA + 12 ala2_tRNA + 19 arg1_tRNA + argX_tRNA + 21 asn1_tRNA + 31 asp1_tRNA + 3 cysT_tRNA + fmet_tRNA + 16 gln1_tRNA + 7 gln2_tRNA + 21 glu1_tRNA + 34 gly1_tRNA + glyT_tRNA + 16 glyU_tRNA + 1028 H+ + 23 hisR_tRNA + 21 ile1_tRNA + 29 leu1_tRNA + 8 leu2_tRNA + 5 leuU_tRNA + 2 leuW_tRNA + 8 leuZ_tRNA + 24 lys1_tRNA + 28 met1_tRNA + 2575 mg2 + 18 phe1_tRNA + 1028 Phosphate + 21 pro1_tRNA + 6 pro2_tRNA + proL_tRNA + 6 proM_tRNA + rib_70_elo2_b0123_1_cplx + 3 ser1_tRNA + 2 ser2_tRNA + 4 ser3_tRNA + serT_tRNA + 11 serV_tRNA + 9 thr1_tRNA + 3 thr2_tRNA + 12 thr3_tRNA + 2 thrU_tRNA + 9 trpT_tRNA + 9 tyr1_tRNA + 25 val1_tRNA + 4 val2_tRNA + 7 val3_tRNA. tl_elo_b0123_1_rib2, no gene assigned.
- 15450 EF-G.GTP + 930 EF-Tu.GTP.ala1-tRNA + 360 EF-Tu.GTP.ala2-tRNA + 570 EF-Tu.GTP.arg1-tRNA + 30 EF-Tu.GTP.argX-tRNA + 630 EF-Tu.GTP.asn1-tRNA + 930 EF-Tu.GTP.asp1-tRNA + 90 EF-Tu.GTP.cysT-tRNA + 480 EF-Tu.GTP.gln1-tRNA + 210 EF-Tu.GTP.gln2-tRNA + 630 EF-Tu.GTP.glu1-tRNA + 1020 EF-Tu.GTP.gly1-tRNA + 30 EF-Tu.GTP.glyT-tRNA + 480 EF-Tu.GTP.glyU-tRNA + 690 EF-Tu.GTP.hisR-tRNA + 630 EF-Tu.GTP.ile1-tRNA + 870 EF-Tu.GTP.leu1-tRNA + 240 EF-Tu.GTP.leu2-tRNA + 150 EF-Tu.GTP.leuU-tRNA + 60 EF-Tu.GTP.leuW-tRNA + 240 EF-Tu.GTP.leuZ-tRNA + 720 EF-Tu.GTP.lys1-tRNA + 840 EF-Tu.GTP.met1-tRNA + 540 EF-Tu.GTP.phe1-tRNA + 630 EF-Tu.GTP.pro1-tRNA + 180 EF-Tu.GTP.pro2-tRNA + 30 EF-Tu.GTP.proL-tRNA + 180 EF-Tu.GTP.proM-tRNA + 90 EF-Tu.GTP.ser1-tRNA + 60 EF-Tu.GTP.ser2-tRNA + 120 EF-Tu.GTP.ser3-tRNA + 30 EF-Tu.GTP.serT-tRNA + 330 EF-Tu.GTP.serV-tRNA + 270 EF-Tu.GTP.thr1-tRNA + 90 EF-Tu.GTP.thr2-tRNA + 360 EF-Tu.GTP.thr3-tRNA + 60 EF-Tu.GTP.thrU-tRNA + 270 EF-Tu.GTP.trpT-tRNA + 270 EF-Tu.GTP.tyr1-tRNA + 780 EF-Tu.GTP.val1-tRNA + 120 EF-Tu.GTP.val2-tRNA + 210 EF-Tu.GTP.val3-tRNA + 77250 mg2 + rib_ini_b0123_30 -> rib_70_elo1_b0123_30_cplx. tl_elo_b0123_30_rib1, no gene assigned.
- 15420 H2O + rib_70_elo1_b0123_30_cplx -> 15420 EF-G.GDP + 15420 EF-Tu.GDP + 930 ala1_tRNA + 360 ala2_tRNA + 570 arg1_tRNA + 30 argX_tRNA + 630 asn1_tRNA + 930 asp1_tRNA + 90 cysT_tRNA + 30 fmet_tRNA + 480 gln1_tRNA + 210 gln2_tRNA + 630 glu1_tRNA + 1020 gly1_tRNA + 30 glyT_tRNA + 480 glyU_tRNA + 30840 H+ + 690 hisR_tRNA + 630 ile1_tRNA + 870 leu1_tRNA + 240 leu2_tRNA + 150 leuU_tRNA + 60 leuW_tRNA + 240 leuZ_tRNA + 720 lys1_tRNA + 840 met1_tRNA + 77250 mg2 + 540 phe1_tRNA + 30840 Phosphate + 630 pro1_tRNA + 180 pro2_tRNA + 30 proL_tRNA + 180 proM_tRNA + rib_70_elo2_b0123_30_cplx + 90 ser1_tRNA + 60 ser2_tRNA + 120 ser3_tRNA + 30 serT_tRNA + 330 serV_tRNA + 270 thr1_tRNA + 90 thr2_tRNA + 360 thr3_tRNA + 60 thrU_tRNA + 270 trpT_tRNA + 270 tyr1_tRNA + 750 val1_tRNA + 120 val2_tRNA + 210 val3_tRNA. tl_elo_b0123_30_rib2, no gene assigned.
- 795 EF-G.GTP + 49 EF-Tu.GTP.ala1-tRNA + 25 EF-Tu.GTP.ala2-tRNA + 29 EF-Tu.GTP.arg1-tRNA + 39 EF-Tu.GTP.asn1-tRNA + 41 EF-Tu.GTP.asp1-tRNA + 7 EF-Tu.GTP.cysT-tRNA + 20 EF-Tu.GTP.gln1-tRNA + 6 EF-Tu.GTP.gln2-tRNA + 33 EF-Tu.GTP.glu1-tRNA + 66 EF-Tu.GTP.gly1-tRNA + 3 EF-Tu.GTP.glyT-tRNA + 6 EF-Tu.GTP.glyU-tRNA + 10 EF-Tu.GTP.hisR-tRNA + 41 EF-Tu.GTP.ile1-tRNA + 48 EF-Tu.GTP.leu1-tRNA + EF-Tu.GTP.leu2-tRNA + 16 EF-Tu.GTP.leuU-tRNA + 3 EF-Tu.GTP.leuW-tRNA + 3 EF-Tu.GTP.leuZ-tRNA + 32 EF-Tu.GTP.lys1-tRNA + 23 EF-Tu.GTP.met1-tRNA + 32 EF-Tu.GTP.phe1-tRNA + 42 EF-Tu.GTP.pro1-tRNA + 6 EF-Tu.GTP.pro2-tRNA + 3 EF-Tu.GTP.proL-tRNA + 16 EF-Tu.GTP.proM-tRNA + 7 EF-Tu.GTP.ser1-tRNA + 6 EF-Tu.GTP.ser2-tRNA + 8 EF-Tu.GTP.ser3-tRNA + 4 EF-Tu.GTP.serT-tRNA + 13 EF-Tu.GTP.serV-tRNA + 27 EF-Tu.GTP.thr1-tRNA + 6 EF-Tu.GTP.thr2-tRNA + 15 EF-Tu.GTP.thr3-tRNA + 4 EF-Tu.GTP.thrU-tRNA + 24 EF-Tu.GTP.trpT-tRNA + 25 EF-Tu.GTP.tyr1-tRNA + 30 EF-Tu.GTP.val1-tRNA + 15 EF-Tu.GTP.val2-tRNA + 11 EF-Tu.GTP.val3-tRNA + 3975 mg2 + rib_ini_b0124_1 -> rib_70_elo1_b0124_1_cplx. tl_elo_b0124_1_rib1, no gene assigned.
- 794 H2O + rib_70_elo1_b0124_1_cplx -> 794 EF-G.GDP + 794 EF-Tu.GDP + 49 ala1_tRNA + 25 ala2_tRNA + 29 arg1_tRNA + 39 asn1_tRNA + 41 asp1_tRNA + 7 cysT_tRNA + fmet_tRNA + 20 gln1_tRNA + 6 gln2_tRNA + 33 glu1_tRNA + 66 gly1_tRNA + 3 glyT_tRNA + 6 glyU_tRNA + 1588 H+ + 10 hisR_tRNA + 41 ile1_tRNA + 48 leu1_tRNA + leu2_tRNA + 16 leuU_tRNA + 3 leuW_tRNA + 3 leuZ_tRNA + 31 lys1_tRNA + 23 met1_tRNA + 3975 mg2 + 32 phe1_tRNA + 1588 Phosphate + 42 pro1_tRNA + 6 pro2_tRNA + 3 proL_tRNA + 16 proM_tRNA + rib_70_elo2_b0124_1_cplx + 7 ser1_tRNA + 6 ser2_tRNA + 8 ser3_tRNA + 4 serT_tRNA + 13 serV_tRNA + 27 thr1_tRNA + 6 thr2_tRNA + 15 thr3_tRNA + 4 thrU_tRNA + 24 trpT_tRNA + 25 tyr1_tRNA + 30 val1_tRNA + 15 val2_tRNA + 11 val3_tRNA. tl_elo_b0124_1_rib2, no gene assigned.
- 18285 EF-G.GTP + 1127 EF-Tu.GTP.ala1-tRNA + 575 EF-Tu.GTP.ala2-tRNA + 667 EF-Tu.GTP.arg1-tRNA + 897 EF-Tu.GTP.asn1-tRNA + 943 EF-Tu.GTP.asp1-tRNA + 161 EF-Tu.GTP.cysT-tRNA + 460 EF-Tu.GTP.gln1-tRNA + 138 EF-Tu.GTP.gln2-tRNA + 759 EF-Tu.GTP.glu1-tRNA + 1518 EF-Tu.GTP.gly1-tRNA + 69 EF-Tu.GTP.glyT-tRNA + 138 EF-Tu.GTP.glyU-tRNA + 230 EF-Tu.GTP.hisR-tRNA + 943 EF-Tu.GTP.ile1-tRNA + 1104 EF-Tu.GTP.leu1-tRNA + 23 EF-Tu.GTP.leu2-tRNA + 368 EF-Tu.GTP.leuU-tRNA + 69 EF-Tu.GTP.leuW-tRNA + 69 EF-Tu.GTP.leuZ-tRNA + 736 EF-Tu.GTP.lys1-tRNA + 529 EF-Tu.GTP.met1-tRNA + 736 EF-Tu.GTP.phe1-tRNA + 966 EF-Tu.GTP.pro1-tRNA + 138 EF-Tu.GTP.pro2-tRNA + 69 EF-Tu.GTP.proL-tRNA + 368 EF-Tu.GTP.proM-tRNA + 161 EF-Tu.GTP.ser1-tRNA + 138 EF-Tu.GTP.ser2-tRNA + 184 EF-Tu.GTP.ser3-tRNA + 92 EF-Tu.GTP.serT-tRNA + 299 EF-Tu.GTP.serV-tRNA + 621 EF-Tu.GTP.thr1-tRNA + 138 EF-Tu.GTP.thr2-tRNA + 345 EF-Tu.GTP.thr3-tRNA + 92 EF-Tu.GTP.thrU-tRNA + 552 EF-Tu.GTP.trpT-tRNA + 575 EF-Tu.GTP.tyr1-tRNA + 690 EF-Tu.GTP.val1-tRNA + 345 EF-Tu.GTP.val2-tRNA + 253 EF-Tu.GTP.val3-tRNA + 91425 mg2 + rib_ini_b0124_23 -> rib_70_elo1_b0124_23_cplx. tl_elo_b0124_23_rib1, no gene assigned.
- 18262 H2O + rib_70_elo1_b0124_23_cplx -> 18262 EF-G.GDP + 18262 EF-Tu.GDP + 1127 ala1_tRNA + 575 ala2_tRNA + 667 arg1_tRNA + 897 asn1_tRNA + 943 asp1_tRNA + 161 cysT_tRNA + 23 fmet_tRNA + 460 gln1_tRNA + 138 gln2_tRNA + 759 glu1_tRNA + 1518 gly1_tRNA + 69 glyT_tRNA + 138 glyU_tRNA + 36524 H+ + 230 hisR_tRNA + 943 ile1_tRNA + 1104 leu1_tRNA + 23 leu2_tRNA + 368 leuU_tRNA + 69 leuW_tRNA + 69 leuZ_tRNA + 713 lys1_tRNA + 529 met1_tRNA + 91425 mg2 + 736 phe1_tRNA + 36524 Phosphate + 966 pro1_tRNA + 138 pro2_tRNA + 69 proL_tRNA + 368 proM_tRNA + rib_70_elo2_b0124_23_cplx + 161 ser1_tRNA + 138 ser2_tRNA + 184 ser3_tRNA + 92 serT_tRNA + 299 serV_tRNA + 621 thr1_tRNA + 138 thr2_tRNA + 345 thr3_tRNA + 92 thrU_tRNA + 552 trpT_tRNA + 575 tyr1_tRNA + 690 val1_tRNA + 345 val2_tRNA + 253 val3_tRNA. tl_elo_b0124_23_rib2, no gene assigned.
- 36570 EF-G.GTP + 2254 EF-Tu.GTP.ala1-tRNA + 1150 EF-Tu.GTP.ala2-tRNA + 1334 EF-Tu.GTP.arg1-tRNA + 1794 EF-Tu.GTP.asn1-tRNA + 1886 EF-Tu.GTP.asp1-tRNA + 322 EF-Tu.GTP.cysT-tRNA + 920 EF-Tu.GTP.gln1-tRNA + 276 EF-Tu.GTP.gln2-tRNA + 1518 EF-Tu.GTP.glu1-tRNA + 3036 EF-Tu.GTP.gly1-tRNA + 138 EF-Tu.GTP.glyT-tRNA + 276 EF-Tu.GTP.glyU-tRNA + 460 EF-Tu.GTP.hisR-tRNA + 1886 EF-Tu.GTP.ile1-tRNA + 2208 EF-Tu.GTP.leu1-tRNA + 46 EF-Tu.GTP.leu2-tRNA + 736 EF-Tu.GTP.leuU-tRNA + 138 EF-Tu.GTP.leuW-tRNA + 138 EF-Tu.GTP.leuZ-tRNA + 1472 EF-Tu.GTP.lys1-tRNA + 1058 EF-Tu.GTP.met1-tRNA + 1472 EF-Tu.GTP.phe1-tRNA + 1932 EF-Tu.GTP.pro1-tRNA + 276 EF-Tu.GTP.pro2-tRNA + 138 EF-Tu.GTP.proL-tRNA + 736 EF-Tu.GTP.proM-tRNA + 322 EF-Tu.GTP.ser1-tRNA + 276 EF-Tu.GTP.ser2-tRNA + 368 EF-Tu.GTP.ser3-tRNA + 184 EF-Tu.GTP.serT-tRNA + 598 EF-Tu.GTP.serV-tRNA + 1242 EF-Tu.GTP.thr1-tRNA + 276 EF-Tu.GTP.thr2-tRNA + 690 EF-Tu.GTP.thr3-tRNA + 184 EF-Tu.GTP.thrU-tRNA + 1104 EF-Tu.GTP.trpT-tRNA + 1150 EF-Tu.GTP.tyr1-tRNA + 1380 EF-Tu.GTP.val1-tRNA + 690 EF-Tu.GTP.val2-tRNA + 506 EF-Tu.GTP.val3-tRNA + 182850 mg2 + rib_ini_b0124_46 -> rib_70_elo1_b0124_46_cplx. tl_elo_b0124_46_rib1, no gene assigned.
- 36524 H2O + rib_70_elo1_b0124_46_cplx -> 36524 EF-G.GDP + 36524 EF-Tu.GDP + 2254 ala1_tRNA + 1150 ala2_tRNA + 1334 arg1_tRNA + 1794 asn1_tRNA + 1886 asp1_tRNA + 322 cysT_tRNA + 46 fmet_tRNA + 920 gln1_tRNA + 276 gln2_tRNA + 1518 glu1_tRNA + 3036 gly1_tRNA + 138 glyT_tRNA + 276 glyU_tRNA + 73048 H+ + 460 hisR_tRNA + 1886 ile1_tRNA + 2208 leu1_tRNA + 46 leu2_tRNA + 736 leuU_tRNA + 138 leuW_tRNA + 138 leuZ_tRNA + 1426 lys1_tRNA + 1058 met1_tRNA + 182850 mg2 + 1472 phe1_tRNA + 73048 Phosphate + 1932 pro1_tRNA + 276 pro2_tRNA + 138 proL_tRNA + 736 proM_tRNA + rib_70_elo2_b0124_46_cplx + 322 ser1_tRNA + 276 ser2_tRNA + 368 ser3_tRNA + 184 serT_tRNA + 598 serV_tRNA + 1242 thr1_tRNA + 276 thr2_tRNA + 690 thr3_tRNA + 184 thrU_tRNA + 1104 trpT_tRNA + 1150 tyr1_tRNA + 1380 val1_tRNA + 690 val2_tRNA + 506 val3_tRNA. tl_elo_b0124_46_rib2, no gene assigned.
- 1770 EF-G.GTP + 50 EF-Tu.GTP.ala1-tRNA + 20 EF-Tu.GTP.ala2-tRNA + 130 EF-Tu.GTP.arg1-tRNA + 20 EF-Tu.GTP.asn1-tRNA + 150 EF-Tu.GTP.asp1-tRNA + 20 EF-Tu.GTP.cysT-tRNA + 30 EF-Tu.GTP.gln1-tRNA + 150 EF-Tu.GTP.glu1-tRNA + 110 EF-Tu.GTP.gly1-tRNA + 10 EF-Tu.GTP.glyU-tRNA + 30 EF-Tu.GTP.hisR-tRNA + 160 EF-Tu.GTP.ile1-tRNA + 150 EF-Tu.GTP.leu1-tRNA + 10 EF-Tu.GTP.leuU-tRNA + 10 EF-Tu.GTP.leuZ-tRNA + 100 EF-Tu.GTP.lys1-tRNA + 60 EF-Tu.GTP.met1-tRNA + 60 EF-Tu.GTP.phe1-tRNA + 50 EF-Tu.GTP.pro1-tRNA + 10 EF-Tu.GTP.proL-tRNA + 30 EF-Tu.GTP.ser1-tRNA + 10 EF-Tu.GTP.ser2-tRNA + 40 EF-Tu.GTP.ser3-tRNA + 10 EF-Tu.GTP.serT-tRNA + 50 EF-Tu.GTP.serV-tRNA + 30 EF-Tu.GTP.thr1-tRNA + 20 EF-Tu.GTP.thr2-tRNA + 10 EF-Tu.GTP.thr3-tRNA + 10 EF-Tu.GTP.thrU-tRNA + 60 EF-Tu.GTP.tyr1-tRNA + 130 EF-Tu.GTP.val1-tRNA + 20 EF-Tu.GTP.val2-tRNA + 20 EF-Tu.GTP.val3-tRNA + 8850 mg2 + rib_ini_b0125_10 -> rib_70_elo1_b0125_10_cplx. tl_elo_b0125_10_rib1, no gene assigned.
- 1760 H2O + rib_70_elo1_b0125_10_cplx -> 1760 EF-G.GDP + 1760 EF-Tu.GDP + 50 ala1_tRNA + 20 ala2_tRNA + 130 arg1_tRNA + 20 asn1_tRNA + 150 asp1_tRNA + 20 cysT_tRNA + 10 fmet_tRNA + 30 gln1_tRNA + 140 glu1_tRNA + 110 gly1_tRNA + 10 glyU_tRNA + 3520 H+ + 30 hisR_tRNA + 160 ile1_tRNA + 150 leu1_tRNA + 10 leuU_tRNA + 10 leuZ_tRNA + 100 lys1_tRNA + 60 met1_tRNA + 8850 mg2 + 60 phe1_tRNA + 3520 Phosphate + 50 pro1_tRNA + 10 proL_tRNA + rib_70_elo2_b0125_10_cplx + 30 ser1_tRNA + 10 ser2_tRNA + 40 ser3_tRNA + 10 serT_tRNA + 50 serV_tRNA + 30 thr1_tRNA + 20 thr2_tRNA + 10 thr3_tRNA + 10 thrU_tRNA + 60 tyr1_tRNA + 130 val1_tRNA + 20 val2_tRNA + 20 val3_tRNA. tl_elo_b0125_10_rib2, no gene assigned.
- 177 EF-G.GTP + 5 EF-Tu.GTP.ala1-tRNA + 2 EF-Tu.GTP.ala2-tRNA + 13 EF-Tu.GTP.arg1-tRNA + 2 EF-Tu.GTP.asn1-tRNA + 15 EF-Tu.GTP.asp1-tRNA + 2 EF-Tu.GTP.cysT-tRNA + 3 EF-Tu.GTP.gln1-tRNA + 15 EF-Tu.GTP.glu1-tRNA + 11 EF-Tu.GTP.gly1-tRNA + EF-Tu.GTP.glyU-tRNA + 3 EF-Tu.GTP.hisR-tRNA + 16 EF-Tu.GTP.ile1-tRNA + 15 EF-Tu.GTP.leu1-tRNA + EF-Tu.GTP.leuU-tRNA + EF-Tu.GTP.leuZ-tRNA + 10 EF-Tu.GTP.lys1-tRNA + 6 EF-Tu.GTP.met1-tRNA + 6 EF-Tu.GTP.phe1-tRNA + 5 EF-Tu.GTP.pro1-tRNA + EF-Tu.GTP.proL-tRNA + 3 EF-Tu.GTP.ser1-tRNA + EF-Tu.GTP.ser2-tRNA + 4 EF-Tu.GTP.ser3-tRNA + EF-Tu.GTP.serT-tRNA + 5 EF-Tu.GTP.serV-tRNA + 3 EF-Tu.GTP.thr1-tRNA + 2 EF-Tu.GTP.thr2-tRNA + EF-Tu.GTP.thr3-tRNA + EF-Tu.GTP.thrU-tRNA + 6 EF-Tu.GTP.tyr1-tRNA + 13 EF-Tu.GTP.val1-tRNA + 2 EF-Tu.GTP.val2-tRNA + 2 EF-Tu.GTP.val3-tRNA + 885 mg2 + rib_ini_b0125_1 -> rib_70_elo1_b0125_1_cplx. tl_elo_b0125_1_rib1, no gene assigned.
- 176 H2O + rib_70_elo1_b0125_1_cplx -> 176 EF-G.GDP + 176 EF-Tu.GDP + 5 ala1_tRNA + 2 ala2_tRNA + 13 arg1_tRNA + 2 asn1_tRNA + 15 asp1_tRNA + 2 cysT_tRNA + fmet_tRNA + 3 gln1_tRNA + 14 glu1_tRNA + 11 gly1_tRNA + glyU_tRNA + 352 H+ + 3 hisR_tRNA + 16 ile1_tRNA + 15 leu1_tRNA + leuU_tRNA + leuZ_tRNA + 10 lys1_tRNA + 6 met1_tRNA + 885 mg2 + 6 phe1_tRNA + 352 Phosphate + 5 pro1_tRNA + proL_tRNA + rib_70_elo2_b0125_1_cplx + 3 ser1_tRNA + ser2_tRNA + 4 ser3_tRNA + serT_tRNA + 5 serV_tRNA + 3 thr1_tRNA + 2 thr2_tRNA + thr3_tRNA + thrU_tRNA + 6 tyr1_tRNA + 13 val1_tRNA + 2 val2_tRNA + 2 val3_tRNA. tl_elo_b0125_1_rib2, no gene assigned.
- 885 EF-G.GTP + 25 EF-Tu.GTP.ala1-tRNA + 10 EF-Tu.GTP.ala2-tRNA + 65 EF-Tu.GTP.arg1-tRNA + 10 EF-Tu.GTP.asn1-tRNA + 75 EF-Tu.GTP.asp1-tRNA + 10 EF-Tu.GTP.cysT-tRNA + 15 EF-Tu.GTP.gln1-tRNA + 75 EF-Tu.GTP.glu1-tRNA + 55 EF-Tu.GTP.gly1-tRNA + 5 EF-Tu.GTP.glyU-tRNA + 15 EF-Tu.GTP.hisR-tRNA + 80 EF-Tu.GTP.ile1-tRNA + 75 EF-Tu.GTP.leu1-tRNA + 5 EF-Tu.GTP.leuU-tRNA + 5 EF-Tu.GTP.leuZ-tRNA + 50 EF-Tu.GTP.lys1-tRNA + 30 EF-Tu.GTP.met1-tRNA + 30 EF-Tu.GTP.phe1-tRNA + 25 EF-Tu.GTP.pro1-tRNA + 5 EF-Tu.GTP.proL-tRNA + 15 EF-Tu.GTP.ser1-tRNA + 5 EF-Tu.GTP.ser2-tRNA + 20 EF-Tu.GTP.ser3-tRNA + 5 EF-Tu.GTP.serT-tRNA + 25 EF-Tu.GTP.serV-tRNA + 15 EF-Tu.GTP.thr1-tRNA + 10 EF-Tu.GTP.thr2-tRNA + 5 EF-Tu.GTP.thr3-tRNA + 5 EF-Tu.GTP.thrU-tRNA + 30 EF-Tu.GTP.tyr1-tRNA + 65 EF-Tu.GTP.val1-tRNA + 10 EF-Tu.GTP.val2-tRNA + 10 EF-Tu.GTP.val3-tRNA + 4425 mg2 + rib_ini_b0125_5 -> rib_70_elo1_b0125_5_cplx. tl_elo_b0125_5_rib1, no gene assigned.
- 880 H2O + rib_70_elo1_b0125_5_cplx -> 880 EF-G.GDP + 880 EF-Tu.GDP + 25 ala1_tRNA + 10 ala2_tRNA + 65 arg1_tRNA + 10 asn1_tRNA + 75 asp1_tRNA + 10 cysT_tRNA + 5 fmet_tRNA + 15 gln1_tRNA + 70 glu1_tRNA + 55 gly1_tRNA + 5 glyU_tRNA + 1760 H+ + 15 hisR_tRNA + 80 ile1_tRNA + 75 leu1_tRNA + 5 leuU_tRNA + 5 leuZ_tRNA + 50 lys1_tRNA + 30 met1_tRNA + 4425 mg2 + 30 phe1_tRNA + 1760 Phosphate + 25 pro1_tRNA + 5 proL_tRNA + rib_70_elo2_b0125_5_cplx + 15 ser1_tRNA + 5 ser2_tRNA + 20 ser3_tRNA + 5 serT_tRNA + 25 serV_tRNA + 15 thr1_tRNA + 10 thr2_tRNA + 5 thr3_tRNA + 5 thrU_tRNA + 30 tyr1_tRNA + 65 val1_tRNA + 10 val2_tRNA + 10 val3_tRNA. tl_elo_b0125_5_rib2, no gene assigned.
- 2628 EF-G.GTP + 96 EF-Tu.GTP.ala1-tRNA + 48 EF-Tu.GTP.ala2-tRNA + 144 EF-Tu.GTP.arg1-tRNA + 156 EF-Tu.GTP.asn1-tRNA + 132 EF-Tu.GTP.asp1-tRNA + 60 EF-Tu.GTP.cysT-tRNA + 36 EF-Tu.GTP.gln1-tRNA + 72 EF-Tu.GTP.gln2-tRNA + 192 EF-Tu.GTP.glu1-tRNA + 132 EF-Tu.GTP.gly1-tRNA + 12 EF-Tu.GTP.glyT-tRNA + 48 EF-Tu.GTP.glyU-tRNA + 144 EF-Tu.GTP.hisR-tRNA + 156 EF-Tu.GTP.ile1-tRNA + 12 EF-Tu.GTP.ile2-tRNA + 156 EF-Tu.GTP.leu1-tRNA + 36 EF-Tu.GTP.leu2-tRNA + 108 EF-Tu.GTP.leuU-tRNA + 24 EF-Tu.GTP.leuW-tRNA + 12 EF-Tu.GTP.leuZ-tRNA + 120 EF-Tu.GTP.lys1-tRNA + 48 EF-Tu.GTP.met1-tRNA + 60 EF-Tu.GTP.phe1-tRNA + 48 EF-Tu.GTP.pro1-tRNA + 12 EF-Tu.GTP.pro2-tRNA + 12 EF-Tu.GTP.proL-tRNA + 48 EF-Tu.GTP.ser1-tRNA + 36 EF-Tu.GTP.serT-tRNA + 36 EF-Tu.GTP.serV-tRNA + 84 EF-Tu.GTP.thr1-tRNA + 12 EF-Tu.GTP.thr2-tRNA + 12 EF-Tu.GTP.thrU-tRNA + 72 EF-Tu.GTP.trpT-tRNA + 60 EF-Tu.GTP.tyr1-tRNA + 72 EF-Tu.GTP.val1-tRNA + 24 EF-Tu.GTP.val2-tRNA + 96 EF-Tu.GTP.val3-tRNA + 13140 mg2 + rib_ini_b0126_12 -> rib_70_elo1_b0126_12_cplx. tl_elo_b0126_12_rib1, no gene assigned.
- 2616 H2O + rib_70_elo1_b0126_12_cplx -> 2616 EF-G.GDP + 2616 EF-Tu.GDP + 96 ala1_tRNA + 48 ala2_tRNA + 144 arg1_tRNA + 156 asn1_tRNA + 132 asp1_tRNA + 60 cysT_tRNA + 12 fmet_tRNA + 36 gln1_tRNA + 72 gln2_tRNA + 192 glu1_tRNA + 132 gly1_tRNA + 12 glyT_tRNA + 48 glyU_tRNA + 5232 H+ + 144 hisR_tRNA + 156 ile1_tRNA + 12 ile2_tRNA + 156 leu1_tRNA + 36 leu2_tRNA + 108 leuU_tRNA + 24 leuW_tRNA + 12 leuZ_tRNA + 108 lys1_tRNA + 48 met1_tRNA + 13140 mg2 + 60 phe1_tRNA + 5232 Phosphate + 48 pro1_tRNA + 12 pro2_tRNA + 12 proL_tRNA + rib_70_elo2_b0126_12_cplx + 48 ser1_tRNA + 36 serT_tRNA + 36 serV_tRNA + 84 thr1_tRNA + 12 thr2_tRNA + 12 thrU_tRNA + 72 trpT_tRNA + 60 tyr1_tRNA + 72 val1_tRNA + 24 val2_tRNA + 96 val3_tRNA. tl_elo_b0126_12_rib2, no gene assigned.
- 219 EF-G.GTP + 8 EF-Tu.GTP.ala1-tRNA + 4 EF-Tu.GTP.ala2-tRNA + 12 EF-Tu.GTP.arg1-tRNA + 13 EF-Tu.GTP.asn1-tRNA + 11 EF-Tu.GTP.asp1-tRNA + 5 EF-Tu.GTP.cysT-tRNA + 3 EF-Tu.GTP.gln1-tRNA + 6 EF-Tu.GTP.gln2-tRNA + 16 EF-Tu.GTP.glu1-tRNA + 11 EF-Tu.GTP.gly1-tRNA + EF-Tu.GTP.glyT-tRNA + 4 EF-Tu.GTP.glyU-tRNA + 12 EF-Tu.GTP.hisR-tRNA + 13 EF-Tu.GTP.ile1-tRNA + EF-Tu.GTP.ile2-tRNA + 13 EF-Tu.GTP.leu1-tRNA + 3 EF-Tu.GTP.leu2-tRNA + 9 EF-Tu.GTP.leuU-tRNA + 2 EF-Tu.GTP.leuW-tRNA + EF-Tu.GTP.leuZ-tRNA + 10 EF-Tu.GTP.lys1-tRNA + 4 EF-Tu.GTP.met1-tRNA + 5 EF-Tu.GTP.phe1-tRNA + 4 EF-Tu.GTP.pro1-tRNA + EF-Tu.GTP.pro2-tRNA + EF-Tu.GTP.proL-tRNA + 4 EF-Tu.GTP.ser1-tRNA + 3 EF-Tu.GTP.serT-tRNA + 3 EF-Tu.GTP.serV-tRNA + 7 EF-Tu.GTP.thr1-tRNA + EF-Tu.GTP.thr2-tRNA + EF-Tu.GTP.thrU-tRNA + 6 EF-Tu.GTP.trpT-tRNA + 5 EF-Tu.GTP.tyr1-tRNA + 6 EF-Tu.GTP.val1-tRNA + 2 EF-Tu.GTP.val2-tRNA + 8 EF-Tu.GTP.val3-tRNA + 1095 mg2 + rib_ini_b0126_1 -> rib_70_elo1_b0126_1_cplx. tl_elo_b0126_1_rib1, no gene assigned.
- 218 H2O + rib_70_elo1_b0126_1_cplx -> 218 EF-G.GDP + 218 EF-Tu.GDP + 8 ala1_tRNA + 4 ala2_tRNA + 12 arg1_tRNA + 13 asn1_tRNA + 11 asp1_tRNA + 5 cysT_tRNA + fmet_tRNA + 3 gln1_tRNA + 6 gln2_tRNA + 16 glu1_tRNA + 11 gly1_tRNA + glyT_tRNA + 4 glyU_tRNA + 436 H+ + 12 hisR_tRNA + 13 ile1_tRNA + ile2_tRNA + 13 leu1_tRNA + 3 leu2_tRNA + 9 leuU_tRNA + 2 leuW_tRNA + leuZ_tRNA + 9 lys1_tRNA + 4 met1_tRNA + 1095 mg2 + 5 phe1_tRNA + 436 Phosphate + 4 pro1_tRNA + pro2_tRNA + proL_tRNA + rib_70_elo2_b0126_1_cplx + 4 ser1_tRNA + 3 serT_tRNA + 3 serV_tRNA + 7 thr1_tRNA + thr2_tRNA + thrU_tRNA + 6 trpT_tRNA + 5 tyr1_tRNA + 6 val1_tRNA + 2 val2_tRNA + 8 val3_tRNA. tl_elo_b0126_1_rib2, no gene assigned.
- 1314 EF-G.GTP + 48 EF-Tu.GTP.ala1-tRNA + 24 EF-Tu.GTP.ala2-tRNA + 72 EF-Tu.GTP.arg1-tRNA + 78 EF-Tu.GTP.asn1-tRNA + 66 EF-Tu.GTP.asp1-tRNA + 30 EF-Tu.GTP.cysT-tRNA + 18 EF-Tu.GTP.gln1-tRNA + 36 EF-Tu.GTP.gln2-tRNA + 96 EF-Tu.GTP.glu1-tRNA + 66 EF-Tu.GTP.gly1-tRNA + 6 EF-Tu.GTP.glyT-tRNA + 24 EF-Tu.GTP.glyU-tRNA + 72 EF-Tu.GTP.hisR-tRNA + 78 EF-Tu.GTP.ile1-tRNA + 6 EF-Tu.GTP.ile2-tRNA + 78 EF-Tu.GTP.leu1-tRNA + 18 EF-Tu.GTP.leu2-tRNA + 54 EF-Tu.GTP.leuU-tRNA + 12 EF-Tu.GTP.leuW-tRNA + 6 EF-Tu.GTP.leuZ-tRNA + 60 EF-Tu.GTP.lys1-tRNA + 24 EF-Tu.GTP.met1-tRNA + 30 EF-Tu.GTP.phe1-tRNA + 24 EF-Tu.GTP.pro1-tRNA + 6 EF-Tu.GTP.pro2-tRNA + 6 EF-Tu.GTP.proL-tRNA + 24 EF-Tu.GTP.ser1-tRNA + 18 EF-Tu.GTP.serT-tRNA + 18 EF-Tu.GTP.serV-tRNA + 42 EF-Tu.GTP.thr1-tRNA + 6 EF-Tu.GTP.thr2-tRNA + 6 EF-Tu.GTP.thrU-tRNA + 36 EF-Tu.GTP.trpT-tRNA + 30 EF-Tu.GTP.tyr1-tRNA + 36 EF-Tu.GTP.val1-tRNA + 12 EF-Tu.GTP.val2-tRNA + 48 EF-Tu.GTP.val3-tRNA + 6570 mg2 + rib_ini_b0126_6 -> rib_70_elo1_b0126_6_cplx. tl_elo_b0126_6_rib1, no gene assigned.
- 1308 H2O + rib_70_elo1_b0126_6_cplx -> 1308 EF-G.GDP + 1308 EF-Tu.GDP + 48 ala1_tRNA + 24 ala2_tRNA + 72 arg1_tRNA + 78 asn1_tRNA + 66 asp1_tRNA + 30 cysT_tRNA + 6 fmet_tRNA + 18 gln1_tRNA + 36 gln2_tRNA + 96 glu1_tRNA + 66 gly1_tRNA + 6 glyT_tRNA + 24 glyU_tRNA + 2616 H+ + 72 hisR_tRNA + 78 ile1_tRNA + 6 ile2_tRNA + 78 leu1_tRNA + 18 leu2_tRNA + 54 leuU_tRNA + 12 leuW_tRNA + 6 leuZ_tRNA + 54 lys1_tRNA + 24 met1_tRNA + 6570 mg2 + 30 phe1_tRNA + 2616 Phosphate + 24 pro1_tRNA + 6 pro2_tRNA + 6 proL_tRNA + rib_70_elo2_b0126_6_cplx + 24 ser1_tRNA + 18 serT_tRNA + 18 serV_tRNA + 42 thr1_tRNA + 6 thr2_tRNA + 6 thrU_tRNA + 36 trpT_tRNA + 30 tyr1_tRNA + 36 val1_tRNA + 12 val2_tRNA + 48 val3_tRNA. tl_elo_b0126_6_rib2, no gene assigned.
- 125 EF-G.GTP + 10 EF-Tu.GTP.ala1-tRNA + 8 EF-Tu.GTP.ala2-tRNA + 7 EF-Tu.GTP.arg1-tRNA + EF-Tu.GTP.argU-tRNA + 6 EF-Tu.GTP.asn1-tRNA + 8 EF-Tu.GTP.asp1-tRNA + 2 EF-Tu.GTP.cysT-tRNA + 3 EF-Tu.GTP.gln1-tRNA + 8 EF-Tu.GTP.glu1-tRNA + 8 EF-Tu.GTP.gly1-tRNA + 4 EF-Tu.GTP.hisR-tRNA + 12 EF-Tu.GTP.ile1-tRNA + 2 EF-Tu.GTP.leu1-tRNA + 3 EF-Tu.GTP.leuU-tRNA + 5 EF-Tu.GTP.lys1-tRNA + 3 EF-Tu.GTP.met1-tRNA + 4 EF-Tu.GTP.phe1-tRNA + EF-Tu.GTP.pro1-tRNA + EF-Tu.GTP.proL-tRNA + EF-Tu.GTP.proM-tRNA + EF-Tu.GTP.ser1-tRNA + 2 EF-Tu.GTP.ser2-tRNA + EF-Tu.GTP.ser3-tRNA + 2 EF-Tu.GTP.serV-tRNA + 4 EF-Tu.GTP.thr1-tRNA + 2 EF-Tu.GTP.thr2-tRNA + EF-Tu.GTP.thr3-tRNA + 2 EF-Tu.GTP.trpT-tRNA + 3 EF-Tu.GTP.tyr1-tRNA + 3 EF-Tu.GTP.val1-tRNA + 4 EF-Tu.GTP.val2-tRNA + 3 EF-Tu.GTP.val3-tRNA + 625 mg2 + rib_ini_b0131_1 -> rib_70_elo1_b0131_1_cplx. tl_elo_b0131_1_rib1, no gene assigned.
- 124 H2O + rib_70_elo1_b0131_1_cplx -> 124 EF-G.GDP + 124 EF-Tu.GDP + 9 ala1_tRNA + 8 ala2_tRNA + 7 arg1_tRNA + argU_tRNA + 6 asn1_tRNA + 8 asp1_tRNA + 2 cysT_tRNA + fmet_tRNA + 3 gln1_tRNA + 8 glu1_tRNA + 8 gly1_tRNA + 248 H+ + 4 hisR_tRNA + 12 ile1_tRNA + 2 leu1_tRNA + 3 leuU_tRNA + 5 lys1_tRNA + 3 met1_tRNA + 625 mg2 + 4 phe1_tRNA + 248 Phosphate + pro1_tRNA + proL_tRNA + proM_tRNA + rib_70_elo2_b0131_1_cplx + ser1_tRNA + 2 ser2_tRNA + ser3_tRNA + 2 serV_tRNA + 4 thr1_tRNA + 2 thr2_tRNA + thr3_tRNA + 2 trpT_tRNA + 3 tyr1_tRNA + 3 val1_tRNA + 4 val2_tRNA + 3 val3_tRNA. tl_elo_b0131_1_rib2, no gene assigned.
- 375 EF-G.GTP + 30 EF-Tu.GTP.ala1-tRNA + 24 EF-Tu.GTP.ala2-tRNA + 21 EF-Tu.GTP.arg1-tRNA + 3 EF-Tu.GTP.argU-tRNA + 18 EF-Tu.GTP.asn1-tRNA + 24 EF-Tu.GTP.asp1-tRNA + 6 EF-Tu.GTP.cysT-tRNA + 9 EF-Tu.GTP.gln1-tRNA + 24 EF-Tu.GTP.glu1-tRNA + 24 EF-Tu.GTP.gly1-tRNA + 12 EF-Tu.GTP.hisR-tRNA + 36 EF-Tu.GTP.ile1-tRNA + 6 EF-Tu.GTP.leu1-tRNA + 9 EF-Tu.GTP.leuU-tRNA + 15 EF-Tu.GTP.lys1-tRNA + 9 EF-Tu.GTP.met1-tRNA + 12 EF-Tu.GTP.phe1-tRNA + 3 EF-Tu.GTP.pro1-tRNA + 3 EF-Tu.GTP.proL-tRNA + 3 EF-Tu.GTP.proM-tRNA + 3 EF-Tu.GTP.ser1-tRNA + 6 EF-Tu.GTP.ser2-tRNA + 3 EF-Tu.GTP.ser3-tRNA + 6 EF-Tu.GTP.serV-tRNA + 12 EF-Tu.GTP.thr1-tRNA + 6 EF-Tu.GTP.thr2-tRNA + 3 EF-Tu.GTP.thr3-tRNA + 6 EF-Tu.GTP.trpT-tRNA + 9 EF-Tu.GTP.tyr1-tRNA + 9 EF-Tu.GTP.val1-tRNA + 12 EF-Tu.GTP.val2-tRNA + 9 EF-Tu.GTP.val3-tRNA + 1875 mg2 + rib_ini_b0131_3 -> rib_70_elo1_b0131_3_cplx. tl_elo_b0131_3_rib1, no gene assigned.
- 372 H2O + rib_70_elo1_b0131_3_cplx -> 372 EF-G.GDP + 372 EF-Tu.GDP + 27 ala1_tRNA + 24 ala2_tRNA + 21 arg1_tRNA + 3 argU_tRNA + 18 asn1_tRNA + 24 asp1_tRNA + 6 cysT_tRNA + 3 fmet_tRNA + 9 gln1_tRNA + 24 glu1_tRNA + 24 gly1_tRNA + 744 H+ + 12 hisR_tRNA + 36 ile1_tRNA + 6 leu1_tRNA + 9 leuU_tRNA + 15 lys1_tRNA + 9 met1_tRNA + 1875 mg2 + 12 phe1_tRNA + 744 Phosphate + 3 pro1_tRNA + 3 proL_tRNA + 3 proM_tRNA + rib_70_elo2_b0131_3_cplx + 3 ser1_tRNA + 6 ser2_tRNA + 3 ser3_tRNA + 6 serV_tRNA + 12 thr1_tRNA + 6 thr2_tRNA + 3 thr3_tRNA + 6 trpT_tRNA + 9 tyr1_tRNA + 9 val1_tRNA + 12 val2_tRNA + 9 val3_tRNA. tl_elo_b0131_3_rib2, no gene assigned.
- 875 EF-G.GTP + 70 EF-Tu.GTP.ala1-tRNA + 56 EF-Tu.GTP.ala2-tRNA + 49 EF-Tu.GTP.arg1-tRNA + 7 EF-Tu.GTP.argU-tRNA + 42 EF-Tu.GTP.asn1-tRNA + 56 EF-Tu.GTP.asp1-tRNA + 14 EF-Tu.GTP.cysT-tRNA + 21 EF-Tu.GTP.gln1-tRNA + 56 EF-Tu.GTP.glu1-tRNA + 56 EF-Tu.GTP.gly1-tRNA + 28 EF-Tu.GTP.hisR-tRNA + 84 EF-Tu.GTP.ile1-tRNA + 14 EF-Tu.GTP.leu1-tRNA + 21 EF-Tu.GTP.leuU-tRNA + 35 EF-Tu.GTP.lys1-tRNA + 21 EF-Tu.GTP.met1-tRNA + 28 EF-Tu.GTP.phe1-tRNA + 7 EF-Tu.GTP.pro1-tRNA + 7 EF-Tu.GTP.proL-tRNA + 7 EF-Tu.GTP.proM-tRNA + 7 EF-Tu.GTP.ser1-tRNA + 14 EF-Tu.GTP.ser2-tRNA + 7 EF-Tu.GTP.ser3-tRNA + 14 EF-Tu.GTP.serV-tRNA + 28 EF-Tu.GTP.thr1-tRNA + 14 EF-Tu.GTP.thr2-tRNA + 7 EF-Tu.GTP.thr3-tRNA + 14 EF-Tu.GTP.trpT-tRNA + 21 EF-Tu.GTP.tyr1-tRNA + 21 EF-Tu.GTP.val1-tRNA + 28 EF-Tu.GTP.val2-tRNA + 21 EF-Tu.GTP.val3-tRNA + 4375 mg2 + rib_ini_b0131_7 -> rib_70_elo1_b0131_7_cplx. tl_elo_b0131_7_rib1, no gene assigned.
- 868 H2O + rib_70_elo1_b0131_7_cplx -> 868 EF-G.GDP + 868 EF-Tu.GDP + 63 ala1_tRNA + 56 ala2_tRNA + 49 arg1_tRNA + 7 argU_tRNA + 42 asn1_tRNA + 56 asp1_tRNA + 14 cysT_tRNA + 7 fmet_tRNA + 21 gln1_tRNA + 56 glu1_tRNA + 56 gly1_tRNA + 1736 H+ + 28 hisR_tRNA + 84 ile1_tRNA + 14 leu1_tRNA + 21 leuU_tRNA + 35 lys1_tRNA + 21 met1_tRNA + 4375 mg2 + 28 phe1_tRNA + 1736 Phosphate + 7 pro1_tRNA + 7 proL_tRNA + 7 proM_tRNA + rib_70_elo2_b0131_7_cplx + 7 ser1_tRNA + 14 ser2_tRNA + 7 ser3_tRNA + 14 serV_tRNA + 28 thr1_tRNA + 14 thr2_tRNA + 7 thr3_tRNA + 14 trpT_tRNA + 21 tyr1_tRNA + 21 val1_tRNA + 28 val2_tRNA + 21 val3_tRNA. tl_elo_b0131_7_rib2, no gene assigned.
- 4512 EF-G.GTP + 192 EF-Tu.GTP.ala1-tRNA + 192 EF-Tu.GTP.ala2-tRNA + 288 EF-Tu.GTP.arg1-tRNA + 48 EF-Tu.GTP.argX-tRNA + 128 EF-Tu.GTP.asn1-tRNA + 352 EF-Tu.GTP.asp1-tRNA + 32 EF-Tu.GTP.cysT-tRNA + 112 EF-Tu.GTP.gln1-tRNA + 64 EF-Tu.GTP.gln2-tRNA + 304 EF-Tu.GTP.glu1-tRNA + 240 EF-Tu.GTP.gly1-tRNA + 16 EF-Tu.GTP.glyT-tRNA + 32 EF-Tu.GTP.glyU-tRNA + 64 EF-Tu.GTP.hisR-tRNA + 320 EF-Tu.GTP.ile1-tRNA + 336 EF-Tu.GTP.leu1-tRNA + 48 EF-Tu.GTP.leu2-tRNA + 48 EF-Tu.GTP.leuU-tRNA + 32 EF-Tu.GTP.leuW-tRNA + 48 EF-Tu.GTP.leuZ-tRNA + 272 EF-Tu.GTP.lys1-tRNA + 144 EF-Tu.GTP.met1-tRNA + 144 EF-Tu.GTP.phe1-tRNA + 96 EF-Tu.GTP.pro1-tRNA + 64 EF-Tu.GTP.pro2-tRNA + 32 EF-Tu.GTP.proM-tRNA + 16 EF-Tu.GTP.ser1-tRNA + 16 EF-Tu.GTP.ser2-tRNA + 64 EF-Tu.GTP.ser3-tRNA + 96 EF-Tu.GTP.serV-tRNA + 112 EF-Tu.GTP.thr1-tRNA + 48 EF-Tu.GTP.thr2-tRNA + 16 EF-Tu.GTP.thr3-tRNA + 16 EF-Tu.GTP.thrU-tRNA + 16 EF-Tu.GTP.trpT-tRNA + 80 EF-Tu.GTP.tyr1-tRNA + 128 EF-Tu.GTP.val1-tRNA + 128 EF-Tu.GTP.val2-tRNA + 128 EF-Tu.GTP.val3-tRNA + 22560 mg2 + rib_ini_b0133_16 -> rib_70_elo1_b0133_16_cplx. tl_elo_b0133_16_rib1, no gene assigned.
- 4496 H2O + rib_70_elo1_b0133_16_cplx -> 4496 EF-G.GDP + 4496 EF-Tu.GDP + 176 ala1_tRNA + 192 ala2_tRNA + 288 arg1_tRNA + 48 argX_tRNA + 128 asn1_tRNA + 352 asp1_tRNA + 32 cysT_tRNA + 16 fmet_tRNA + 112 gln1_tRNA + 64 gln2_tRNA + 304 glu1_tRNA + 240 gly1_tRNA + 16 glyT_tRNA + 32 glyU_tRNA + 8992 H+ + 64 hisR_tRNA + 320 ile1_tRNA + 336 leu1_tRNA + 48 leu2_tRNA + 48 leuU_tRNA + 32 leuW_tRNA + 48 leuZ_tRNA + 272 lys1_tRNA + 144 met1_tRNA + 22560 mg2 + 144 phe1_tRNA + 8992 Phosphate + 96 pro1_tRNA + 64 pro2_tRNA + 32 proM_tRNA + rib_70_elo2_b0133_16_cplx + 16 ser1_tRNA + 16 ser2_tRNA + 64 ser3_tRNA + 96 serV_tRNA + 112 thr1_tRNA + 48 thr2_tRNA + 16 thr3_tRNA + 16 thrU_tRNA + 16 trpT_tRNA + 80 tyr1_tRNA + 128 val1_tRNA + 128 val2_tRNA + 128 val3_tRNA. tl_elo_b0133_16_rib2, no gene assigned.
- 282 EF-G.GTP + 12 EF-Tu.GTP.ala1-tRNA + 12 EF-Tu.GTP.ala2-tRNA + 18 EF-Tu.GTP.arg1-tRNA + 3 EF-Tu.GTP.argX-tRNA + 8 EF-Tu.GTP.asn1-tRNA + 22 EF-Tu.GTP.asp1-tRNA + 2 EF-Tu.GTP.cysT-tRNA + 7 EF-Tu.GTP.gln1-tRNA + 4 EF-Tu.GTP.gln2-tRNA + 19 EF-Tu.GTP.glu1-tRNA + 15 EF-Tu.GTP.gly1-tRNA + EF-Tu.GTP.glyT-tRNA + 2 EF-Tu.GTP.glyU-tRNA + 4 EF-Tu.GTP.hisR-tRNA + 20 EF-Tu.GTP.ile1-tRNA + 21 EF-Tu.GTP.leu1-tRNA + 3 EF-Tu.GTP.leu2-tRNA + 3 EF-Tu.GTP.leuU-tRNA + 2 EF-Tu.GTP.leuW-tRNA + 3 EF-Tu.GTP.leuZ-tRNA + 17 EF-Tu.GTP.lys1-tRNA + 9 EF-Tu.GTP.met1-tRNA + 9 EF-Tu.GTP.phe1-tRNA + 6 EF-Tu.GTP.pro1-tRNA + 4 EF-Tu.GTP.pro2-tRNA + 2 EF-Tu.GTP.proM-tRNA + EF-Tu.GTP.ser1-tRNA + EF-Tu.GTP.ser2-tRNA + 4 EF-Tu.GTP.ser3-tRNA + 6 EF-Tu.GTP.serV-tRNA + 7 EF-Tu.GTP.thr1-tRNA + 3 EF-Tu.GTP.thr2-tRNA + EF-Tu.GTP.thr3-tRNA + EF-Tu.GTP.thrU-tRNA + EF-Tu.GTP.trpT-tRNA + 5 EF-Tu.GTP.tyr1-tRNA + 8 EF-Tu.GTP.val1-tRNA + 8 EF-Tu.GTP.val2-tRNA + 8 EF-Tu.GTP.val3-tRNA + 1410 mg2 + rib_ini_b0133_1 -> rib_70_elo1_b0133_1_cplx. tl_elo_b0133_1_rib1, no gene assigned.
- 281 H2O + rib_70_elo1_b0133_1_cplx -> 281 EF-G.GDP + 281 EF-Tu.GDP + 11 ala1_tRNA + 12 ala2_tRNA + 18 arg1_tRNA + 3 argX_tRNA + 8 asn1_tRNA + 22 asp1_tRNA + 2 cysT_tRNA + fmet_tRNA + 7 gln1_tRNA + 4 gln2_tRNA + 19 glu1_tRNA + 15 gly1_tRNA + glyT_tRNA + 2 glyU_tRNA + 562 H+ + 4 hisR_tRNA + 20 ile1_tRNA + 21 leu1_tRNA + 3 leu2_tRNA + 3 leuU_tRNA + 2 leuW_tRNA + 3 leuZ_tRNA + 17 lys1_tRNA + 9 met1_tRNA + 1410 mg2 + 9 phe1_tRNA + 562 Phosphate + 6 pro1_tRNA + 4 pro2_tRNA + 2 proM_tRNA + rib_70_elo2_b0133_1_cplx + ser1_tRNA + ser2_tRNA + 4 ser3_tRNA + 6 serV_tRNA + 7 thr1_tRNA + 3 thr2_tRNA + thr3_tRNA + thrU_tRNA + trpT_tRNA + 5 tyr1_tRNA + 8 val1_tRNA + 8 val2_tRNA + 8 val3_tRNA. tl_elo_b0133_1_rib2, no gene assigned.
- 2256 EF-G.GTP + 96 EF-Tu.GTP.ala1-tRNA + 96 EF-Tu.GTP.ala2-tRNA + 144 EF-Tu.GTP.arg1-tRNA + 24 EF-Tu.GTP.argX-tRNA + 64 EF-Tu.GTP.asn1-tRNA + 176 EF-Tu.GTP.asp1-tRNA + 16 EF-Tu.GTP.cysT-tRNA + 56 EF-Tu.GTP.gln1-tRNA + 32 EF-Tu.GTP.gln2-tRNA + 152 EF-Tu.GTP.glu1-tRNA + 120 EF-Tu.GTP.gly1-tRNA + 8 EF-Tu.GTP.glyT-tRNA + 16 EF-Tu.GTP.glyU-tRNA + 32 EF-Tu.GTP.hisR-tRNA + 160 EF-Tu.GTP.ile1-tRNA + 168 EF-Tu.GTP.leu1-tRNA + 24 EF-Tu.GTP.leu2-tRNA + 24 EF-Tu.GTP.leuU-tRNA + 16 EF-Tu.GTP.leuW-tRNA + 24 EF-Tu.GTP.leuZ-tRNA + 136 EF-Tu.GTP.lys1-tRNA + 72 EF-Tu.GTP.met1-tRNA + 72 EF-Tu.GTP.phe1-tRNA + 48 EF-Tu.GTP.pro1-tRNA + 32 EF-Tu.GTP.pro2-tRNA + 16 EF-Tu.GTP.proM-tRNA + 8 EF-Tu.GTP.ser1-tRNA + 8 EF-Tu.GTP.ser2-tRNA + 32 EF-Tu.GTP.ser3-tRNA + 48 EF-Tu.GTP.serV-tRNA + 56 EF-Tu.GTP.thr1-tRNA + 24 EF-Tu.GTP.thr2-tRNA + 8 EF-Tu.GTP.thr3-tRNA + 8 EF-Tu.GTP.thrU-tRNA + 8 EF-Tu.GTP.trpT-tRNA + 40 EF-Tu.GTP.tyr1-tRNA + 64 EF-Tu.GTP.val1-tRNA + 64 EF-Tu.GTP.val2-tRNA + 64 EF-Tu.GTP.val3-tRNA + 11280 mg2 + rib_ini_b0133_8 -> rib_70_elo1_b0133_8_cplx. tl_elo_b0133_8_rib1, no gene assigned.
- 2248 H2O + rib_70_elo1_b0133_8_cplx -> 2248 EF-G.GDP + 2248 EF-Tu.GDP + 88 ala1_tRNA + 96 ala2_tRNA + 144 arg1_tRNA + 24 argX_tRNA + 64 asn1_tRNA + 176 asp1_tRNA + 16 cysT_tRNA + 8 fmet_tRNA + 56 gln1_tRNA + 32 gln2_tRNA + 152 glu1_tRNA + 120 gly1_tRNA + 8 glyT_tRNA + 16 glyU_tRNA + 4496 H+ + 32 hisR_tRNA + 160 ile1_tRNA + 168 leu1_tRNA + 24 leu2_tRNA + 24 leuU_tRNA + 16 leuW_tRNA + 24 leuZ_tRNA + 136 lys1_tRNA + 72 met1_tRNA + 11280 mg2 + 72 phe1_tRNA + 4496 Phosphate + 48 pro1_tRNA + 32 pro2_tRNA + 16 proM_tRNA + rib_70_elo2_b0133_8_cplx + 8 ser1_tRNA + 8 ser2_tRNA + 32 ser3_tRNA + 48 serV_tRNA + 56 thr1_tRNA + 24 thr2_tRNA + 8 thr3_tRNA + 8 thrU_tRNA + 8 trpT_tRNA + 40 tyr1_tRNA + 64 val1_tRNA + 64 val2_tRNA + 64 val3_tRNA. tl_elo_b0133_8_rib2, no gene assigned.
- 3945 EF-G.GTP + 315 EF-Tu.GTP.ala1-tRNA + 195 EF-Tu.GTP.ala2-tRNA + 120 EF-Tu.GTP.arg1-tRNA + 15 EF-Tu.GTP.argX-tRNA + 105 EF-Tu.GTP.asn1-tRNA + 180 EF-Tu.GTP.asp1-tRNA + 45 EF-Tu.GTP.cysT-tRNA + 120 EF-Tu.GTP.gln1-tRNA + 45 EF-Tu.GTP.gln2-tRNA + 270 EF-Tu.GTP.glu1-tRNA + 315 EF-Tu.GTP.gly1-tRNA + 75 EF-Tu.GTP.glyU-tRNA + 105 EF-Tu.GTP.hisR-tRNA + 195 EF-Tu.GTP.ile1-tRNA + 240 EF-Tu.GTP.leu1-tRNA + 75 EF-Tu.GTP.leuU-tRNA + 75 EF-Tu.GTP.leuZ-tRNA + 165 EF-Tu.GTP.lys1-tRNA + 120 EF-Tu.GTP.met1-tRNA + 150 EF-Tu.GTP.phe1-tRNA + 90 EF-Tu.GTP.pro1-tRNA + 30 EF-Tu.GTP.pro2-tRNA + 45 EF-Tu.GTP.proM-tRNA + 45 EF-Tu.GTP.ser1-tRNA + 15 EF-Tu.GTP.ser3-tRNA + 15 EF-Tu.GTP.serT-tRNA + 45 EF-Tu.GTP.serV-tRNA + 150 EF-Tu.GTP.thr1-tRNA + 30 EF-Tu.GTP.thr2-tRNA + 60 EF-Tu.GTP.thr3-tRNA + 15 EF-Tu.GTP.thrU-tRNA + 15 EF-Tu.GTP.trpT-tRNA + 120 EF-Tu.GTP.tyr1-tRNA + 165 EF-Tu.GTP.val1-tRNA + 45 EF-Tu.GTP.val2-tRNA + 135 EF-Tu.GTP.val3-tRNA + 19725 mg2 + rib_ini_b0134_15 -> rib_70_elo1_b0134_15_cplx. tl_elo_b0134_15_rib1, no gene assigned.
- 3930 H2O + rib_70_elo1_b0134_15_cplx -> 3930 EF-G.GDP + 3930 EF-Tu.GDP + 315 ala1_tRNA + 195 ala2_tRNA + 120 arg1_tRNA + 15 argX_tRNA + 105 asn1_tRNA + 180 asp1_tRNA + 45 cysT_tRNA + 15 fmet_tRNA + 120 gln1_tRNA + 45 gln2_tRNA + 270 glu1_tRNA + 315 gly1_tRNA + 75 glyU_tRNA + 7860 H+ + 90 hisR_tRNA + 195 ile1_tRNA + 240 leu1_tRNA + 75 leuU_tRNA + 75 leuZ_tRNA + 165 lys1_tRNA + 120 met1_tRNA + 19725 mg2 + 150 phe1_tRNA + 7860 Phosphate + 90 pro1_tRNA + 30 pro2_tRNA + 45 proM_tRNA + rib_70_elo2_b0134_15_cplx + 45 ser1_tRNA + 15 ser3_tRNA + 15 serT_tRNA + 45 serV_tRNA + 150 thr1_tRNA + 30 thr2_tRNA + 60 thr3_tRNA + 15 thrU_tRNA + 15 trpT_tRNA + 120 tyr1_tRNA + 165 val1_tRNA + 45 val2_tRNA + 135 val3_tRNA. tl_elo_b0134_15_rib2, no gene assigned.
- 263 EF-G.GTP + 21 EF-Tu.GTP.ala1-tRNA + 13 EF-Tu.GTP.ala2-tRNA + 8 EF-Tu.GTP.arg1-tRNA + EF-Tu.GTP.argX-tRNA + 7 EF-Tu.GTP.asn1-tRNA + 12 EF-Tu.GTP.asp1-tRNA + 3 EF-Tu.GTP.cysT-tRNA + 8 EF-Tu.GTP.gln1-tRNA + 3 EF-Tu.GTP.gln2-tRNA + 18 EF-Tu.GTP.glu1-tRNA + 21 EF-Tu.GTP.gly1-tRNA + 5 EF-Tu.GTP.glyU-tRNA + 7 EF-Tu.GTP.hisR-tRNA + 13 EF-Tu.GTP.ile1-tRNA + 16 EF-Tu.GTP.leu1-tRNA + 5 EF-Tu.GTP.leuU-tRNA + 5 EF-Tu.GTP.leuZ-tRNA + 11 EF-Tu.GTP.lys1-tRNA + 8 EF-Tu.GTP.met1-tRNA + 10 EF-Tu.GTP.phe1-tRNA + 6 EF-Tu.GTP.pro1-tRNA + 2 EF-Tu.GTP.pro2-tRNA + 3 EF-Tu.GTP.proM-tRNA + 3 EF-Tu.GTP.ser1-tRNA + EF-Tu.GTP.ser3-tRNA + EF-Tu.GTP.serT-tRNA + 3 EF-Tu.GTP.serV-tRNA + 10 EF-Tu.GTP.thr1-tRNA + 2 EF-Tu.GTP.thr2-tRNA + 4 EF-Tu.GTP.thr3-tRNA + EF-Tu.GTP.thrU-tRNA + EF-Tu.GTP.trpT-tRNA + 8 EF-Tu.GTP.tyr1-tRNA + 11 EF-Tu.GTP.val1-tRNA + 3 EF-Tu.GTP.val2-tRNA + 9 EF-Tu.GTP.val3-tRNA + 1315 mg2 + rib_ini_b0134_1 -> rib_70_elo1_b0134_1_cplx. tl_elo_b0134_1_rib1, no gene assigned.
- 262 H2O + rib_70_elo1_b0134_1_cplx -> 262 EF-G.GDP + 262 EF-Tu.GDP + 21 ala1_tRNA + 13 ala2_tRNA + 8 arg1_tRNA + argX_tRNA + 7 asn1_tRNA + 12 asp1_tRNA + 3 cysT_tRNA + fmet_tRNA + 8 gln1_tRNA + 3 gln2_tRNA + 18 glu1_tRNA + 21 gly1_tRNA + 5 glyU_tRNA + 524 H+ + 6 hisR_tRNA + 13 ile1_tRNA + 16 leu1_tRNA + 5 leuU_tRNA + 5 leuZ_tRNA + 11 lys1_tRNA + 8 met1_tRNA + 1315 mg2 + 10 phe1_tRNA + 524 Phosphate + 6 pro1_tRNA + 2 pro2_tRNA + 3 proM_tRNA + rib_70_elo2_b0134_1_cplx + 3 ser1_tRNA + ser3_tRNA + serT_tRNA + 3 serV_tRNA + 10 thr1_tRNA + 2 thr2_tRNA + 4 thr3_tRNA + thrU_tRNA + trpT_tRNA + 8 tyr1_tRNA + 11 val1_tRNA + 3 val2_tRNA + 9 val3_tRNA. tl_elo_b0134_1_rib2, no gene assigned.
- 1841 EF-G.GTP + 147 EF-Tu.GTP.ala1-tRNA + 91 EF-Tu.GTP.ala2-tRNA + 56 EF-Tu.GTP.arg1-tRNA + 7 EF-Tu.GTP.argX-tRNA + 49 EF-Tu.GTP.asn1-tRNA + 84 EF-Tu.GTP.asp1-tRNA + 21 EF-Tu.GTP.cysT-tRNA + 56 EF-Tu.GTP.gln1-tRNA + 21 EF-Tu.GTP.gln2-tRNA + 126 EF-Tu.GTP.glu1-tRNA + 147 EF-Tu.GTP.gly1-tRNA + 35 EF-Tu.GTP.glyU-tRNA + 49 EF-Tu.GTP.hisR-tRNA + 91 EF-Tu.GTP.ile1-tRNA + 112 EF-Tu.GTP.leu1-tRNA + 35 EF-Tu.GTP.leuU-tRNA + 35 EF-Tu.GTP.leuZ-tRNA + 77 EF-Tu.GTP.lys1-tRNA + 56 EF-Tu.GTP.met1-tRNA + 70 EF-Tu.GTP.phe1-tRNA + 42 EF-Tu.GTP.pro1-tRNA + 14 EF-Tu.GTP.pro2-tRNA + 21 EF-Tu.GTP.proM-tRNA + 21 EF-Tu.GTP.ser1-tRNA + 7 EF-Tu.GTP.ser3-tRNA + 7 EF-Tu.GTP.serT-tRNA + 21 EF-Tu.GTP.serV-tRNA + 70 EF-Tu.GTP.thr1-tRNA + 14 EF-Tu.GTP.thr2-tRNA + 28 EF-Tu.GTP.thr3-tRNA + 7 EF-Tu.GTP.thrU-tRNA + 7 EF-Tu.GTP.trpT-tRNA + 56 EF-Tu.GTP.tyr1-tRNA + 77 EF-Tu.GTP.val1-tRNA + 21 EF-Tu.GTP.val2-tRNA + 63 EF-Tu.GTP.val3-tRNA + 9205 mg2 + rib_ini_b0134_7 -> rib_70_elo1_b0134_7_cplx. tl_elo_b0134_7_rib1, no gene assigned.
- 1834 H2O + rib_70_elo1_b0134_7_cplx -> 1834 EF-G.GDP + 1834 EF-Tu.GDP + 147 ala1_tRNA + 91 ala2_tRNA + 56 arg1_tRNA + 7 argX_tRNA + 49 asn1_tRNA + 84 asp1_tRNA + 21 cysT_tRNA + 7 fmet_tRNA + 56 gln1_tRNA + 21 gln2_tRNA + 126 glu1_tRNA + 147 gly1_tRNA + 35 glyU_tRNA + 3668 H+ + 42 hisR_tRNA + 91 ile1_tRNA + 112 leu1_tRNA + 35 leuU_tRNA + 35 leuZ_tRNA + 77 lys1_tRNA + 56 met1_tRNA + 9205 mg2 + 70 phe1_tRNA + 3668 Phosphate + 42 pro1_tRNA + 14 pro2_tRNA + 21 proM_tRNA + rib_70_elo2_b0134_7_cplx + 21 ser1_tRNA + 7 ser3_tRNA + 7 serT_tRNA + 21 serV_tRNA + 70 thr1_tRNA + 14 thr2_tRNA + 28 thr3_tRNA + 7 thrU_tRNA + 7 trpT_tRNA + 56 tyr1_tRNA + 77 val1_tRNA + 21 val2_tRNA + 63 val3_tRNA. tl_elo_b0134_7_rib2, no gene assigned.